One subsystem of Path2Models BMID000000141864, a genome-scale metabolic model of Maricaulis maris (strain MCS10): 19 reactions and 26 genes.
The model assigns no subsystems; reactions are grouped by the KEGG pathway of their KEGG reaction, so a group may be only a fragment of its pathway. Arrows are two-way because the pipeline did not curate directions.

reaction | equation | compartment | EC | gene rule | PMID
pyruvate:pyruvate acetaldehydetransferase (decarboxylating) | H(+) + 2 pyruvate <=> CO(2) + 2-acetyllactate | intracellular | 2.2.1.6, 4.1.3.18 | Mmar10_0289 or MetaCyc_GHNB_295_MONOMER | -
2,3-Dihydroxy-3-methylbutanoate:NADP+ oxidoreductase (isomerizing) | H(+) + 2-acetyllactate + NADPH <=> NADP(+) + 2,3-dihydroxy-3-methylbutanoate | intracellular | 1.1.1.86 | Mmar10_0290 or Mmar10_2020 or MetaCyc_GHNB_296_MONOMER or MetaCyc_GHNB_2066_MONOMER | -
2,3-Dihydroxy-3-methylbutanoate hydro-lyase | 2,3-dihydroxy-3-methylbutanoate <=> H2O + 3-methyl-2-oxobutanoate | intracellular | 4.2.1.9 | Mmar10_0291 or MetaCyc_GHNB_297_MONOMER | -
L-Valine:2-oxoglutarate aminotransferase | 3-methyl-2-oxobutanoate + L-glutamate <=> L-valine zwitterion + 2-oxoglutarate | intracellular | 2.6.1.42, 2.6.1.6 | Mmar10_0286 or Mmar10_0963 or MetaCyc_GHNB_292_MONOMER | -
5,10-Methylenetetrahydrofolate:3-methyl-2-oxobutanoate hydroxymethyltransferase | (6R)-5,10-methylenetetrahydrofolate + H2O + 3-methyl-2-oxobutanoate <=> (6S)-5,6,7,8-tetrahydrofolate + 2-dehydropantoate | intracellular | 2.1.2.11 | Mmar10_1200 or MetaCyc_GHNB_1224_MONOMER | -
(R)-Pantoate:NADP+ 2-oxidoreductase | H(+) + NADPH + 2-dehydropantoate <=> NADP(+) + (R)-pantoate | intracellular | 1.1.1.169 | - | -
(R)-Pantoate:beta-alanine ligase (AMP-forming) | H(+) + diphosphate(3-) + AMP + (R)-pantothenate <=> beta-alanine zwitterion + ATP + (R)-pantoate | intracellular | 6.3.2.1 | Mmar10_1721 or MetaCyc_GHNB_1754_MONOMER | -
L-aspartate 1-carboxy-lyase (beta-alanine-forming) | H(+) + L-aspartate(1-) <=> CO(2) + beta-alanine zwitterion | intracellular | 4.1.1.11, 4.1.1.15 | Mmar10_2123 or MetaCyc_GHNB_2172_MONOMER | -
Pantothenate amidohydrolase | H2O + (R)-pantothenate <=> beta-alanine zwitterion + (R)-pantoate | intracellular | 3.5.1.22 | Mmar10_1721 | -
N-[(R)-4'-Phosphopantothenoyl]-L-cysteine carboxy-lyase | H(+) + N-[(R)-4-phosphonatopantothenoyl]-L-cysteinate <=> CO(2) + D-pantetheine 4'-phosphate | intracellular | 4.1.1.36 | - | -
ATP:pantothenate 4'-phosphotransferase | H(+) + D-pantetheine 4'-phosphate + ADP <=> pantetheine + ATP | intracellular | 2.7.1.33, 2.7.1.34 | Mmar10_1370 | -
ATP:pantetheine-4'-phosphate adenylyltransferase | H(+) + ATP + D-pantetheine 4'-phosphate <=> diphosphate(3-) + 3'-dephospho-CoA(2-) | intracellular | 2.7.7.3 | Mmar10_1872 or MetaCyc_GHNB_1917_MONOMER | -
ATP:dephospho-CoA 3'-phosphotransferase | H(+) + CoA + ADP <=> ATP + 3'-dephospho-CoA(2-) | intracellular | 2.7.1.24 | Mmar10_2977 or MetaCyc_GHNB_3031_MONOMER | -
Dephospho-CoA nucleotidohydrolase | H2O + 3'-dephospho-CoA(2-) <=> 2 H(+) + AMP + D-pantetheine 4'-phosphate | intracellular | 3.6.1.9 | Mmar10_1872 | -
[Acyl-carrier-protein] 4'-pantetheine-phosphohydrolase | H2O + holo-[acyl-carrier protein] <=> apo-[acyl-carrier protein] + D-pantetheine 4'-phosphate | intracellular | 3.1.4.14 | MetaCyc_GHNB_2638_MONOMER | -
CoA:apo-[acyl-carrier-protein] pantetheinephosphotransferase | CoA + apo-[acyl-carrier protein] <=> adenosine 3',5'-bisphosphate + holo-[acyl-carrier protein] | intracellular | 2.7.8.-, 2.7.8.7 | Mmar10_1572 or MetaCyc_GHNB_1604_MONOMER | -
(R)-4'-Phosphopantothenate:L-cysteine ligase | (R)-4'-phosphopantothenate + L-cysteine zwitterion + CTP(3-) <=> H(+) + diphosphate(3-) + CMP + N-[(R)-4-phosphonatopantothenoyl]-L-cysteinate | intracellular | 6.3.2.5 | - | -
ATP:pantothenate 4'-phosphotransferase | H(+) + N-[(R)-4-phosphonatopantothenoyl]-L-cysteinate + ADP <=> ATP + N-[(R)-pantothenoyl]-L-cysteinate | intracellular | 2.7.1.33 | Mmar10_1370 | -
ATP:pantothenate 4'-phosphotransferase | H(+) + (R)-4'-phosphopantothenate + ADP <=> ATP + (R)-pantothenate | intracellular | 2.7.1.33 | Mmar10_1370 or MetaCyc_GHNB_1397_MONOMER | -

Subsystem: Pantothenate and CoA biosynthesis